Pathway: Microbial metabolism in diverse environments - Qipengyuania flava (part 1 of 2)
KEGG pathway efv01120
Organism: Qipengyuania flava (Prokaryotes > Bacteria > Alphaproteobacteria > Qipengyuania)
Projected from a reference pathway through KEGG orthologs, so not all of it need apply to this organism.
Class: Pathway map

[Pentose phosphate pathway, non-oxidative phase, fructose-6P => ribose-5P (module M00007, complete in this genome)]
Step 1: D-Fructose 6-phosphate + D-Glyceraldehyde 3-phosphate <=> D-Erythrose 4-phosphate + D-Xylulose 5-phosphate (R01067, EC 2.2.1.1). Catalysed by transketolase: tkt (CHH26_09220).
Step 2: D-Erythrose 4-phosphate + D-Fructose 6-phosphate <=> Sedoheptulose 7-phosphate + D-Glyceraldehyde 3-phosphate. Sedoheptulose 7-phosphate + D-Glyceraldehyde 3-phosphate <=> D-Erythrose 4-phosphate + D-Fructose 6-phosphate (R08575, EC 2.2.1.2). Catalysed by transaldolase: fsa (CHH26_05620).
Step 3: Sedoheptulose 7-phosphate + D-Glyceraldehyde 3-phosphate <=> D-Ribose 5-phosphate + D-Xylulose 5-phosphate (R01641, EC 2.2.1.1). Catalysed by transketolase: tkt.
Step 4: D-Xylulose 5-phosphate <=> D-Ribulose 5-phosphate. D-Ribulose 5-phosphate <=> D-Xylulose 5-phosphate (R01529, EC 5.1.3.1). Catalysed by ribulose-phosphate 3-epimerase: CHH26_00635.
Step 5: D-Ribulose 5-phosphate <=> D-Ribose 5-phosphate. D-Ribose 5-phosphate <=> D-Ribulose 5-phosphate (R01056, EC 5.3.1.6). Catalysed by ribose 5-phosphate isomerase B: rpiB (CHH26_08760).

[Entner-Doudoroff pathway, glucose-6P => glyceraldehyde-3P + pyruvate (module M00008, complete in this genome)]
Step 1: beta-D-Glucose 6-phosphate <=> D-Glucono-1,5-lactone 6-phosphate. beta-D-Glucose 6-phosphate + NADP+ <=> D-Glucono-1,5-lactone 6-phosphate + NADPH + H+ (R02736, EC 1.1.1.363, 1.1.1.49). Catalysed by glucose-6-phosphate 1-dehydrogenase: zwf (CHH26_13205).
Step 2: D-Glucono-1,5-lactone 6-phosphate <=> 6-Phospho-D-gluconate. D-Glucono-1,5-lactone 6-phosphate + H2O <=> 6-Phospho-D-gluconate (R02035, EC 3.1.1.31). Catalysed by 6-phosphogluconolactonase: CHH26_13560.
Step 3: 6-Phospho-D-gluconate <=> 2-Dehydro-3-deoxy-6-phospho-D-gluconate. 6-Phospho-D-gluconate <=> 2-Dehydro-3-deoxy-6-phospho-D-gluconate + H2O (R02036, EC 4.2.1.12). Catalysed by phosphogluconate dehydratase: CHH26_13210.
Step 4: 2-Dehydro-3-deoxy-6-phospho-D-gluconate <=> D-Glyceraldehyde 3-phosphate + Pyruvate (R05605, EC 4.1.2.14). Catalysed by 2-dehydro-3-deoxyphosphogluconate aldolase / (4S)-4-hydroxy-2-oxoglutarate aldolase: CHH26_13220.

[CAM (Crassulacean acid metabolism), dark (module M00168, complete in this genome)]
Step 1: Phosphoenolpyruvate + CO2 <=> Oxaloacetate. Orthophosphate + Oxaloacetate <=> H2O + Phosphoenolpyruvate + CO2 (R00345, EC 4.1.1.31). Catalysed by phosphoenolpyruvate carboxylase: CHH26_15275.
Step 2: Oxaloacetate <=> (S)-Malate. (S)-Malate + NAD+ <=> Oxaloacetate + NADH + H+ (R00342, EC 1.1.1.37). Catalysed by malate dehydrogenase: mdh (CHH26_06480).

[CAM (Crassulacean acid metabolism), light (module M00169, complete in this genome)]
Step 1: (S)-Malate <=> Pyruvate + CO2. (S)-Malate + NADP+ <=> Pyruvate + CO2 + NADPH + H+ (R00216, EC 1.1.1.40). Catalysed by malate dehydrogenase (oxaloacetate-decarboxylating)(NADP+): CHH26_02210.
Step 2: Pyruvate <=> Phosphoenolpyruvate. ATP + Pyruvate + Orthophosphate <=> AMP + Phosphoenolpyruvate + Diphosphate (R00206, EC 2.7.9.1). Catalysed by pyruvate, orthophosphate dikinase: CHH26_08520.

[Reductive pentose phosphate cycle (Calvin cycle) (module M00165, partly present)]
Step 1: CO2 + D-Ribulose 1,5-bisphosphate <=> 3-Phospho-D-glycerate. Reaction R00024. No gene is listed for this step.
Step 2: 3-Phospho-D-glycerate <=> 3-Phospho-D-glyceroyl phosphate. ATP + 3-Phospho-D-glycerate <=> ADP + 3-Phospho-D-glyceroyl phosphate (R01512, EC 2.7.2.3). Catalysed by phosphoglycerate kinase: pgk (CHH26_09210).
Step 3: 3-Phospho-D-glyceroyl phosphate <=> D-Glyceraldehyde 3-phosphate. D-Glyceraldehyde 3-phosphate + Orthophosphate + NAD+ <=> 3-Phospho-D-glyceroyl phosphate + NADH + H+ (R01061, EC 1.2.1.12). Catalysed by glyceraldehyde 3-phosphate dehydrogenase (phosphorylating): gap (CHH26_09215).
Step 4: D-Glyceraldehyde 3-phosphate <=> Glycerone phosphate (R01015, EC 5.3.1.1). Catalysed by triosephosphate isomerase (TIM): CHH26_07970.
Step 5: D-Glyceraldehyde 3-phosphate + Glycerone phosphate <=> D-Fructose 1,6-bisphosphate. D-Fructose 1,6-bisphosphate <=> Glycerone phosphate + D-Glyceraldehyde 3-phosphate (R01068, EC 4.1.2.13). Catalysed by fructose-bisphosphate aldolase, class I: CHH26_09185.
Step 6: D-Fructose 1,6-bisphosphate <=> D-Fructose 6-phosphate. D-Fructose 1,6-bisphosphate + H2O <=> D-Fructose 6-phosphate + Orthophosphate (R00762, EC 3.1.3.11). Catalysed by fructose-1,6-bisphosphatase II / sedoheptulose-1,7-bisphosphatase: glpX (CHH26_01660).
Step 7: D-Fructose 6-phosphate + D-Glyceraldehyde 3-phosphate <=> D-Erythrose 4-phosphate + D-Xylulose 5-phosphate. Reaction R01067 (tkt), as in step 1 of module M00007.
Step 8: D-Erythrose 4-phosphate + Glycerone phosphate <=> Sedoheptulose 1,7-bisphosphate. Sedoheptulose 1,7-bisphosphate <=> Glycerone phosphate + D-Erythrose 4-phosphate (R01829, EC 4.1.2.13). Catalysed by fructose-bisphosphate aldolase, class I: CHH26_09185.
Step 9: From the product of step 7: D-Erythrose 4-phosphate + D-Fructose 6-phosphate <=> Sedoheptulose 7-phosphate + D-Glyceraldehyde 3-phosphate. Reaction R08575 (fsa), as in step 2 of module M00007.
Step 10: From the product of step 8: Sedoheptulose 1,7-bisphosphate <=> Sedoheptulose 7-phosphate. Sedoheptulose 1,7-bisphosphate + H2O <=> Sedoheptulose 7-phosphate + Orthophosphate (R01845, EC 3.1.3.11, 3.1.3.37). Catalysed by fructose-1,6-bisphosphatase II / sedoheptulose-1,7-bisphosphatase: glpX.
Step 11: Sedoheptulose 7-phosphate + D-Glyceraldehyde 3-phosphate <=> D-Ribose 5-phosphate + D-Xylulose 5-phosphate. Reaction R01641 (tkt), as in step 3 of module M00007.
Step 12: D-Ribose 5-phosphate <=> D-Ribulose 5-phosphate. Reaction R01056 (rpiB), as in step 5 of module M00007.
Step 13: From the product of step 11: D-Xylulose 5-phosphate <=> D-Ribulose 5-phosphate. Reaction R01529 (CHH26_00635), as in step 4 of module M00007.
Step 14: D-Ribulose 5-phosphate <=> D-Ribulose 1,5-bisphosphate. Reaction R01523. No gene is listed for this step.

[Reductive citrate cycle (Arnon-Buchanan cycle) (module M00173, partly present)]
Step 1: Acetyl-CoA <=> Pyruvate. 2 Reduced ferredoxin + Acetyl-CoA + CO2 + 2 H+ <=> 2 Oxidized ferredoxin + Pyruvate + CoA (R01196, EC 1.2.7.11). Catalysed by 2-oxoglutarate/2-oxoacid ferredoxin oxidoreductase subunit alpha: CHH26_07455; 2-oxoglutarate/2-oxoacid ferredoxin oxidoreductase subunit beta: CHH26_07465.
Step 2: Pyruvate <=> Phosphoenolpyruvate. Reaction R00206 (CHH26_08520), as in step 2 of module M00169.
Step 3: Phosphoenolpyruvate <=> Oxaloacetate. Reaction R00345 (CHH26_15275), as in step 1 of module M00168.
Step 4: Oxaloacetate <=> (S)-Malate. Reaction R00342 (mdh), as in step 2 of module M00168.
Step 5: (S)-Malate <=> Fumarate. (S)-Malate <=> Fumarate + H2O (R01082, EC 4.2.1.2). Catalysed by fumarate hydratase, class II: CHH26_14675.
Step 6: Fumarate <=> Succinate. Quinone + Succinate <=> Hydroquinone + Fumarate (R02164, EC 1.3.5.1). Catalysed by succinate dehydrogenase flavoprotein subunit: CHH26_07370; succinate dehydrogenase iron-sulfur subunit: CHH26_07695; succinate dehydrogenase cytochrome b subunit: sdhC (CHH26_07360); succinate dehydrogenase membrane anchor subunit: sdhD (CHH26_07365).
Step 7: Succinate <=> Succinyl-CoA. ATP + Succinate + CoA <=> ADP + Orthophosphate + Succinyl-CoA (R00405, EC 6.2.1.5). Catalysed by succinyl-CoA synthetase alpha subunit: CHH26_06470; succinyl-CoA synthetase beta subunit: CHH26_01440.
Step 8: Succinyl-CoA <=> 2-Oxoglutarate. 2 Reduced ferredoxin + Succinyl-CoA + CO2 + 2 H+ <=> 2 Oxidized ferredoxin + 2-Oxoglutarate + CoA (R01197, EC 1.2.7.11, 1.2.7.3). Catalysed by 2-oxoglutarate/2-oxoacid ferredoxin oxidoreductase subunit alpha: CHH26_07455; 2-oxoglutarate/2-oxoacid ferredoxin oxidoreductase subunit beta: CHH26_07465.
Step 9: 2-Oxoglutarate <=> Isocitrate. Isocitrate + NADP+ <=> 2-Oxoglutarate + CO2 + NADPH + H+ (R00267, EC 1.1.1.42). Catalysed by isocitrate dehydrogenase: CHH26_06725.
Step 10: Isocitrate <=> cis-Aconitate. Isocitrate <=> cis-Aconitate + H2O (R01900, EC 4.2.1.3). Catalysed by aconitate hydratase: acnA (CHH26_14970).
Step 11: cis-Aconitate <=> Citrate. Citrate <=> cis-Aconitate + H2O (R01325, EC 4.2.1.3). Catalysed by aconitate hydratase: acnA.
Step 12: Citrate <=> (3S)-Citryl-CoA. Reaction R01322. No gene is listed for this step.
Step 13: (3S)-Citryl-CoA <=> Oxaloacetate + Acetyl-CoA. Reaction R00354. No gene is listed for this step.

[Pentose phosphate pathway (Pentose phosphate cycle) (module M00004, partly present)]
Step 1: beta-D-Glucose 6-phosphate <=> D-Glucono-1,5-lactone 6-phosphate. Reaction R02736 (zwf), as in step 1 of module M00008. Alternatively: beta-D-Glucose 6-phosphate + NAD+ <=> D-Glucono-1,5-lactone 6-phosphate + NADH + H+ (R10907, EC 1.1.1.363). Catalysed by glucose-6-phosphate 1-dehydrogenase: zwf.
Step 2: D-Glucono-1,5-lactone 6-phosphate <=> 6-Phospho-D-gluconate. Reaction R02035 (CHH26_13560), as in step 2 of module M00008.
Step 3: 6-Phospho-D-gluconate <=> D-Ribulose 5-phosphate. Reaction R01528 or R10221. No gene is listed for this step.
Step 4: D-Ribulose 5-phosphate <=> D-Xylulose 5-phosphate. Reaction R01529 (CHH26_00635), as in step 4 of module M00007.
Step 5: From the product of step 3: D-Ribulose 5-phosphate <=> D-Ribose 5-phosphate. Reaction R01056 (rpiB), as in step 5 of module M00007.
Step 6: D-Ribose 5-phosphate + D-Xylulose 5-phosphate <=> Sedoheptulose 7-phosphate + D-Glyceraldehyde 3-phosphate. Reaction R01641 (tkt), as in step 3 of module M00007.
Step 7: Sedoheptulose 7-phosphate + D-Glyceraldehyde 3-phosphate <=> D-Erythrose 4-phosphate + D-Fructose 6-phosphate. Reaction R08575 (fsa), as in step 2 of module M00007.
Step 8: D-Erythrose 4-phosphate + D-Xylulose 5-phosphate <=> D-Fructose 6-phosphate + D-Glyceraldehyde 3-phosphate. Reaction R01067 (tkt), as in step 1 of module M00007.
Step 9: D-Fructose 6-phosphate <=> alpha-D-Glucose 6-phosphate. alpha-D-Glucose 6-phosphate <=> D-Fructose 6-phosphate (R13199, EC 5.3.1.9). Catalysed by glucose-6-phosphate isomerase: CHH26_06070.
Step 10: alpha-D-Glucose 6-phosphate <=> beta-D-Glucose 6-phosphate (R02739, EC 5.3.1.9). Catalysed by glucose-6-phosphate isomerase: CHH26_06070.

[Assimilatory sulfate reduction, sulfate => H2S (module M00176, partly present)]
Step 1: Sulfate <=> Adenylyl sulfate. ATP + Sulfate <=> Diphosphate + Adenylyl sulfate (R00529, EC 2.7.7.4). Catalysed by bifunctional enzyme CysN/CysC: CHH26_04085; sulfate adenylyltransferase subunit 2: CHH26_04090.
Step 2: Adenylyl sulfate <=> 3'-Phosphoadenylyl sulfate. ATP + Adenylyl sulfate <=> ADP + 3'-Phosphoadenylyl sulfate (R00509, EC 2.7.1.25). Catalysed by bifunctional enzyme CysN/CysC: CHH26_04085.
Step 3: 3'-Phosphoadenylyl sulfate <=> Sulfite. Thioredoxin + 3'-Phosphoadenylyl sulfate <=> Thioredoxin disulfide + Sulfite + Adenosine 3',5'-bisphosphate (R02021, EC 1.8.4.8). Catalysed by phosphoadenosine phosphosulfate reductase: CHH26_05050.
Step 4: Sulfite <=> Hydrogen sulfide. Hydrogen sulfide + 3 NADP+ + 3 H2O <=> Sulfite + 3 NADPH + 3 H+ (R00858, EC 1.8.1.2). Catalysed by sulfite reductase (NADPH) hemoprotein beta-component: CHH26_05040.

[Galacturonate degradation, bacteria, galacturonate => pyruvate + glyceraldehyde-3P (module M00631, partly present)]
Step 1: D-Galacturonate <=> D-Tagaturonate (R01983, EC 5.3.1.12). Catalysed by glucuronate isomerase: CHH26_04295.
Step 2: D-Tagaturonate <=> D-Altronate. Reaction R02555. No gene is listed for this step.
Step 3: D-Altronate <=> 2-Dehydro-3-deoxy-D-gluconate. D-Altronate <=> 2-Dehydro-3-deoxy-D-gluconate + H2O (R01540, EC 4.2.1.7). Catalysed by altronate hydrolase: CHH26_04290.
Step 4: 2-Dehydro-3-deoxy-D-gluconate <=> 2-Dehydro-3-deoxy-6-phospho-D-gluconate. ATP + 2-Dehydro-3-deoxy-D-gluconate <=> ADP + 2-Dehydro-3-deoxy-6-phospho-D-gluconate (R01541, EC 2.7.1.45). Catalysed by 2-dehydro-3-deoxygluconokinase: CHH26_04245, CHH26_14110.
Step 5: 2-Dehydro-3-deoxy-6-phospho-D-gluconate <=> Pyruvate + D-Glyceraldehyde 3-phosphate. Reaction R05605 (CHH26_13220), as in step 4 of module M00008.

[Further reactions]
- Acetyl-CoA <=> Malonyl-CoA. ATP + Acetyl-CoA + HCO3- <=> ADP + Orthophosphate + Malonyl-CoA (R00742, EC 6.4.1.2). Catalysed by acetyl-CoA carboxylase, biotin carboxylase subunit: accC (CHH26_10900); acetyl-CoA carboxylase carboxyl transferase subunit alpha: CHH26_09650; acetyl-CoA carboxylase carboxyl transferase subunit beta: CHH26_06930; acetyl-CoA carboxylase biotin carboxyl carrier protein: accB (CHH26_10895).
- 3-Hydroxypropionyl-CoA <=> Propenoyl-CoA. 3-Hydroxypropionyl-CoA <=> Propenoyl-CoA + H2O (R03045, EC 4.2.1.17). Catalysed by enoyl-CoA hydratase: CHH26_13630.
- Propanoyl-CoA <=> (S)-Methylmalonyl-CoA. ATP + Propanoyl-CoA + HCO3- <=> ADP + Orthophosphate + (S)-Methylmalonyl-CoA (R01859, EC 6.4.1.3). Catalysed by propionyl-CoA carboxylase alpha subunit: CHH26_09680; propionyl-CoA carboxylase beta subunit: CHH26_09730.
- (R)-Methylmalonyl-CoA <=> Succinyl-CoA (R00833, EC 5.4.99.2). Catalysed by methylmalonyl-CoA mutase: CHH26_09710.
- 2-Methylfumaryl-CoA <=> 3-Methylfumaryl-CoA (R09283, EC 5.4.1.3). Catalysed by 2-methylfumaryl-CoA isomerase: CHH26_00235.
- 3-Methylfumaryl-CoA <=> (3S)-Citramalyl-CoA. 3-Methylfumaryl-CoA + H2O <=> (3S)-Citramalyl-CoA (R09282, EC 4.2.1.153). Catalysed by 3-methylfumaryl-CoA hydratase: CHH26_00245.
- Crotonoyl-CoA <=> (S)-3-Hydroxybutanoyl-CoA. (S)-3-Hydroxybutanoyl-CoA <=> Crotonoyl-CoA + H2O (R03026, EC 4.2.1.17). Catalysed by enoyl-CoA hydratase: CHH26_13630.
- Acetoacetyl-CoA <=> Acetyl-CoA. 2 Acetyl-CoA <=> CoA + Acetoacetyl-CoA (R00238, EC 2.3.1.9). Catalysed by acetyl-CoA C-acetyltransferase: CHH26_00240, CHH26_00295, CHH26_04915, CHH26_04945, CHH26_05160, CHH26_07790, CHH26_09875, CHH26_12535.
- 2-Hydroxy-2,4-pentadienoate <=> 4-Hydroxy-2-oxopentanoate. 2-Hydroxy-2,4-pentadienoate + H2O <=> 4-Hydroxy-2-oxopentanoate (R02601, EC 4.2.1.80). Catalysed by 2-keto-4-pentenoate hydratase: CHH26_04225.
- Acetoacetyl-CoA <=> (R)-3-Hydroxybutanoyl-CoA. (R)-3-Hydroxybutanoyl-CoA + NADP+ <=> Acetoacetyl-CoA + NADPH + H+ (R01977, EC 1.1.1.36). Catalysed by acetoacetyl-CoA reductase: CHH26_00395.
- Oxaloacetate + Acetyl-CoA <=> Citrate. Citrate + CoA <=> Acetyl-CoA + H2O + Oxaloacetate (R00351, EC 2.3.3.1). Catalysed by citrate synthase: CHH26_07915.
- Isocitrate <=> Oxalosuccinate. Isocitrate + NADP+ <=> Oxalosuccinate + NADPH + H+ (R01899, EC 1.1.1.42). Catalysed by isocitrate dehydrogenase: CHH26_06725.
- Oxalosuccinate <=> 2-Oxoglutarate. Oxalosuccinate <=> 2-Oxoglutarate + CO2 (R00268, EC 1.1.1.42). Catalysed by isocitrate dehydrogenase: CHH26_06725.
- 2-Oxoglutarate <=> L-Glutamate. L-Glutamate + NADP+ + H2O <=> 2-Oxoglutarate + Ammonia + NADPH + H+ (R00248, EC 1.4.1.13, 1.4.1.4). Catalysed by glutamate dehydrogenase (NADP+): CHH26_06390; glutamate synthase (NADPH) large chain: CHH26_00325; glutamate synthase (NADPH) small chain: gltD (CHH26_00330).
- 5-Oxopentanoate <=> Glutarate. 5-Oxopentanoate + NAD+ + H2O <=> Glutarate + NADH + H+ (R02401, EC 1.2.1.20). Catalysed by succinate-semialdehyde dehydrogenase / glutarate-semialdehyde dehydrogenase: CHH26_09925.
- Glutaryl-CoA <=> Crotonoyl-CoA. Glutaryl-CoA + Electron-transferring flavoprotein <=> Crotonoyl-CoA + Reduced electron-transferring flavoprotein + CO2 (R02488, EC 1.3.8.6). Catalysed by glutaryl-CoA dehydrogenase: CHH26_05190.
- Glycine <=> L-Serine. 5,10-Methylenetetrahydrofolate + Glycine + H2O <=> Tetrahydrofolate + L-Serine (R00945, EC 2.1.2.1). Catalysed by glycine hydroxymethyltransferase: glyA (CHH26_08765).
- Hydroxypyruvate <=> D-Glycerate. D-Glycerate + NAD+ <=> Hydroxypyruvate + NADH + H+ (R01388, EC 1.1.1.26). Catalysed by glyoxylate reductase: CHH26_07770.
- 2-Phospho-D-glycerate <=> Phosphoenolpyruvate. 2-Phospho-D-glycerate <=> Phosphoenolpyruvate + H2O (R00658, EC 4.2.1.11). Catalysed by enolase 1/2/3: CHH26_08670.
- trans-Cinnamate <=> cis-3-(3-Carboxyethenyl)-3,5-cyclohexadiene-1,2-diol. trans-Cinnamate + Oxygen + NADH + H+ <=> cis-3-(3-Carboxyethenyl)-3,5-cyclohexadiene-1,2-diol + NAD+ (R06783, EC 1.14.12.19). Catalysed by 3-phenylpropionate/trans-cinnamate dioxygenase ferredoxin reductase component: CHH26_00525.
- 2-(1,2-Epoxy-1,2-dihydrophenyl)acetyl-CoA <=> 2-Oxepin-2(3H)-ylideneacetyl-CoA (R09837, EC 5.3.3.18). Catalysed by 2-(1,2-epoxy-1,2-dihydrophenyl)acetyl-CoA isomerase: CHH26_09715.
- 3-Oxo-5,6-dehydrosuberyl-CoA <=> 5-Carboxy-2-pentenoyl-CoA. 3-Oxo-5,6-dehydrosuberyl-CoA + CoA <=> 5-Carboxy-2-pentenoyl-CoA + Acetyl-CoA (R09839, EC 2.3.1.223). Catalysed by 2-(1,2-epoxy-1,2-dihydrophenyl)acetyl-CoA isomerase: CHH26_09715.
- 5-Carboxy-2-pentenoyl-CoA <=> (3S)-3-Hydroxyadipyl-CoA. 5-Carboxy-2-pentenoyl-CoA + H2O <=> (3S)-3-Hydroxyadipyl-CoA (R06942, EC 4.2.1.17). Catalysed by enoyl-CoA hydratase: CHH26_13630.
- (3S)-3-Hydroxyadipyl-CoA <=> 3-Oxoadipyl-CoA. (3S)-3-Hydroxyadipyl-CoA + NAD+ <=> 3-Oxoadipyl-CoA + NADH + H+ (R06941, EC 1.1.1.157). Catalysed by 3-hydroxybutyryl-CoA dehydrogenase: CHH26_02235.
- Acetate <=> Acetyl-CoA. ATP + Acetate + CoA <=> AMP + Diphosphate + Acetyl-CoA (R00235, EC 6.2.1.1). Catalysed by acetyl-CoA synthetase: acs (CHH26_09380).
- 10-Formyltetrahydrofolate <=> 5,10-Methenyltetrahydrofolate. 5,10-Methenyltetrahydrofolate + H2O <=> 10-Formyltetrahydrofolate + H+ (R01655, EC 3.5.4.9). Catalysed by methylenetetrahydrofolate dehydrogenase (NADP+) / methenyltetrahydrofolate cyclohydrolase: CHH26_15340.
- 5,10-Methenyltetrahydrofolate <=> 5,10-Methylenetetrahydrofolate. 5,10-Methylenetetrahydrofolate + NADP+ <=> 5,10-Methenyltetrahydrofolate + NADPH (R01220, EC 1.5.1.5). Catalysed by methylenetetrahydrofolate dehydrogenase (NADP+) / methenyltetrahydrofolate cyclohydrolase: CHH26_15340.
- 5,10-Methylenetetrahydrofolate <=> 5-Methyltetrahydrofolate. 5-Methyltetrahydrofolate + NAD+ <=> 5,10-Methylenetetrahydrofolate + NADH + H+ (R07168, EC 1.5.1.54). Catalysed by methylenetetrahydrofolate reductase (NADH): metF (CHH26_13745).
- (2R)-3-Sulfolactate <=> 3-Sulfopyruvate. (2R)-3-Sulfolactate + NAD+ <=> 3-Sulfopyruvate + NADH + H+ (R07136, EC 1.1.1.37). Catalysed by malate dehydrogenase: mdh.
- L-Aspartate <=> 4-Phospho-L-aspartate. ATP + L-Aspartate <=> ADP + 4-Phospho-L-aspartate (R00480, EC 2.7.2.4). Catalysed by aspartate kinase: CHH26_02470.
- 4-Phospho-L-aspartate <=> L-Aspartate 4-semialdehyde. L-Aspartate 4-semialdehyde + Orthophosphate + NADP+ <=> 4-Phospho-L-aspartate + NADPH + H+ (R02291, EC 1.2.1.11). Catalysed by aspartate-semialdehyde dehydrogenase: CHH26_07110.
- 3-Oxopropanoate <=> Acetyl-CoA. 3-Oxopropanoate + CoA + NAD+ <=> Acetyl-CoA + CO2 + NADH + H+ (R00705, EC 1.2.1.18, 1.2.1.27). Catalysed by malonate-semialdehyde dehydrogenase (acetylating) / methylmalonate-semialdehyde dehydrogenase: mmsA (CHH26_13595).
- 3-Oxopropanoate <=> Acetyl-CoA. 3-Oxopropanoate + CoA + NADP+ <=> Acetyl-CoA + CO2 + NADPH + H+ (R00706, EC 1.2.1.18). Catalysed by malonate-semialdehyde dehydrogenase (acetylating) / methylmalonate-semialdehyde dehydrogenase: mmsA.
- Oxaloacetate <=> Phosphoenolpyruvate. ATP + Oxaloacetate <=> ADP + Phosphoenolpyruvate + CO2 (R00341, EC 4.1.1.49). Catalysed by phosphoenolpyruvate carboxykinase (ATP): CHH26_11970.
- 3-(Methylthio)propanoyl-CoA <=> 3-(Methylthio)acryloyl-CoA. 3-(Methylthio)propanoyl-CoA + Acceptor <=> 3-(Methylthio)acryloyl-CoA + Reduced acceptor (R11130, EC 1.3.99.41). Catalysed by 3-(methylsulfanyl)propanoyl-CoA dehydrogenase: CHH26_01155, CHH26_08495.
- (Z)-But-2-ene-1,2,3-tricarboxylate <=> (2S,3R)-3-Hydroxybutane-1,2,3-tricarboxylate. (2S,3R)-3-Hydroxybutane-1,2,3-tricarboxylate <=> (Z)-But-2-ene-1,2,3-tricarboxylate + H2O (R04425, EC 4.2.1.99). Catalysed by aconitate hydratase A / 2-methylisocitrate dehydratase: acnA.
- Acetaldehyde <=> Acetate. Acetaldehyde + NAD+ + H2O <=> Acetate + NADH + H+ (R00710, EC 1.2.1.3). Catalysed by aldehyde dehydrogenase (NAD+): CHH26_14825.
- Glycolate <=> Glyoxylate. Glycolate + NAD+ <=> Glyoxylate + NADH + H+ (R00717, EC 1.1.1.26). Catalysed by glyoxylate reductase: CHH26_07770.
- Fumarate + Acetoacetate <=> 4-Fumarylacetoacetate. Acetoacetate + Fumarate <=> 4-Fumarylacetoacetate + H2O (R01364, EC 3.7.1.2). Catalysed by fumarylacetoacetate (FAA) hydrolase: CHH26_05180.
- (S)-Malate <=> Glyoxylate. (S)-Malate + CoA <=> Acetyl-CoA + H2O + Glyoxylate (R00472, EC 2.3.3.9). Catalysed by malate synthase: CHH26_05400.
- Pyruvate <=> Phosphoenolpyruvate. ATP + Pyruvate <=> ADP + Phosphoenolpyruvate (R00200, EC 2.7.1.40). Catalysed by pyruvate kinase: pyk (CHH26_02410).
- Pyruvate <=> Acetyl-CoA. Pyruvate + CoA + NAD+ <=> Acetyl-CoA + CO2 + NADH + H+ (R00209, EC 1.2.1.104). Catalysed by pyruvate dehydrogenase E1 component subunit alpha: pdhA (CHH26_08085); pyruvate dehydrogenase E1 component subunit beta: CHH26_08090; dihydrolipoyl dehydrogenase: lpdA (CHH26_06455), lpdA (CHH26_08255); pyruvate dehydrogenase E2 component (dihydrolipoyllysine-residue acetyltransferase): CHH26_08270.
- Succinate semialdehyde <=> Succinate. Succinate semialdehyde + NAD+ + H2O <=> Succinate + NADH + H+ (R00713, EC 1.2.1.16). Catalysed by succinate-semialdehyde dehydrogenase / glutarate-semialdehyde dehydrogenase: CHH26_09925.
- Succinate semialdehyde <=> Succinate. Succinate semialdehyde + NADP+ + H2O <=> Succinate + NADPH + H+ (R00714, EC 1.2.1.16, 1.2.1.79). Catalysed by succinate-semialdehyde dehydrogenase / glutarate-semialdehyde dehydrogenase: CHH26_09925.
- (S)-3-Hydroxybutanoyl-CoA <=> Acetoacetyl-CoA. (S)-3-Hydroxybutanoyl-CoA + NADP+ <=> Acetoacetyl-CoA + NADPH + H+ (R01976, EC 1.1.1.157). Catalysed by 3-hydroxybutyryl-CoA dehydrogenase: CHH26_02235.
- Adipyl-CoA <=> 5-Carboxy-2-pentenoyl-CoA. Adipyl-CoA + FAD <=> 5-Carboxy-2-pentenoyl-CoA + FADH2 (R06943, EC 1.3.99.-). Catalysed by acyl-CoA dehydrogenase: CHH26_00230.
- L-Glutamate <=> L-Glutamine. 2 L-Glutamate + NADP+ <=> L-Glutamine + 2-Oxoglutarate + NADPH + H+ (R00114, EC 1.4.1.13). Catalysed by glutamate synthase (NADPH) large chain: CHH26_00325; glutamate synthase (NADPH) small chain: gltD.
- L-Glutamate <=> 2-Oxoglutarate. L-Glutamate + NAD+ + H2O <=> 2-Oxoglutarate + Ammonia + NADH + H+ (R00243, EC 1.4.1.2). Catalysed by glutamate dehydrogenase: CHH26_00520.
- 2-Oxoglutarate <=> Succinyl-CoA. 2-Oxoglutarate + CoA + NAD+ <=> Succinyl-CoA + CO2 + NADH + H+ (R08549, EC 1.2.1.105). Catalysed by 2-oxoglutarate dehydrogenase E1 component: CHH26_06465; dihydrolipoyl dehydrogenase: lpdA; 2-oxoglutarate dehydrogenase E2 component (dihydrolipoamide succinyltransferase): CHH26_06460.
- L-Glutamate <=> L-Glutamyl-tRNA(Glu). tRNA(Glu) + L-Glutamate + ATP <=> L-Glutamyl-tRNA(Glu) + Diphosphate + AMP (R05578, EC 6.1.1.17). Catalysed by glutamyl-tRNA synthetase: CHH26_02390, CHH26_07920.
- 5-Aminolevulinate <=> Porphobilinogen. 2 5-Aminolevulinate <=> Porphobilinogen + 2 H2O (R00036, EC 4.2.1.24). Catalysed by porphobilinogen synthase: CHH26_01210.
- Porphobilinogen <=> Hydroxymethylbilane. 4 Porphobilinogen + H2O <=> Hydroxymethylbilane + 4 Ammonia (R00084, EC 2.5.1.61). Catalysed by hydroxymethylbilane synthase: CHH26_05235.
